Folate biosynthesis in Paucilactobacillus oligofermentans DSM 15707 = LMG 22743
Subsystem of Lactobacillus oligofermentans DSM 15707 = LMG 22743 (Tjmoutinho/Lactobacillus), a genome-scale metabolic model of Paucilactobacillus oligofermentans DSM 15707 = LMG 22743. It holds 10 reactions and 7 genes.
The model file names no subsystems; reactions are grouped by the subsystem or pathway that their identifiers have in BiGG, VMH, KEGG or MetaCyc, so a group may be only a fragment of its pathway.

1. 2-amino-4-hydroxy-6-(D-erythro-1,2,3-trihydroxypropyl)-7,8-dihydropteridine glycolaldehyde-lyase, EC 4.1.2.25
   Dihydroneopterin ⇌ Glycolaldehyde + 6-hydroxymethyl dihydropterin  (cytosol)
   Genes: 1423778_._4_._peg_._645

2. ATP:2-amino-4-hydroxy-6-hydroxymethyl-7,8-dihydropteridine 6'-pyrophosphotransferase, EC 2.7.6.3
   ATP + 6-hydroxymethyl dihydropterin ⇌ AMP + H+ + 2-Amino-4-hydroxy-6-hydroxymethyl-7-8-dihydropteridinediphosphate  (cytosol)
   Genes: 1423778_._4_._peg_._644

3. 2-amino-4-hydroxy-6-hydroxymethyl-7,8-dihydropteridine-diphosphate:4-aminobenzoate 2-amino-4-hydroxydihydropteridine-6-methenyltransferase, EC 2.5.1.15
   ABEE + 2-Amino-4-hydroxy-6-hydroxymethyl-7-8-dihydropteridinediphosphate → PPi + H+ + Dihydropteroate  (cytosol)
   Genes: 1423778_._4_._peg_._640

4. 2-amino-4-hydroxy-6-hydroxymethyl-7,8-dihydropteridine:4-aminobenzoate 2-amino-4-hydroxydihydropteridine-6-methenyltransferase, EC 2.5.1.15
   ABEE + 6-hydroxymethyl dihydropterin ⇌ H2O + Dihydropteroate  (cytosol)
   Genes: 1423778_._4_._peg_._640

5. 7,8-dihydropteroate:L-glutamate ligase (ADP-forming), EC 6.3.2.12, 6.3.2.17
   ATP + L-Glutamate + Dihydropteroate → ADP + Phosphate + H+ + Dihydrofolate  (cytosol)
   Genes: (1423778_._4_._peg_._438 or 1423778_._4_._peg_._642) and (1423778_._4_._peg_._438 or 1423778_._4_._peg_._642)

6. GTP 8,9-hydrolase, EC 3.5.4.16
   H2O + GTP → Formamidopyrimidine nucleoside triphosphate  (cytosol)
   Genes: 1423778_._4_._peg_._643 or 1423778_._4_._peg_._755

7. formamidopyrimidine nucleoside triphosphate amidohydrolase, EC 3.5.4.16
   H2O + Formamidopyrimidine nucleoside triphosphate ⇌ Formate + H+ + 2,5-Diaminopyrimidine nucleoside triphosphate  (cytosol)
   Genes: 1423778_._4_._peg_._643 or 1423778_._4_._peg_._755

8. 2,5-Diaminopyrimidine nucleoside triphosphate mutase, EC 3.5.4.16
   2,5-Diaminopyrimidine nucleoside triphosphate ⇌ 2,5-Diamino-6-(5'-triphosphoryl-3',4'-trihydroxy-2'-oxopentyl)- amino-4-oxopyrimidine  (cytosol)
   Genes: 1423778_._4_._peg_._643 or 1423778_._4_._peg_._755

9. 2-Amino-4-hydroxy-6-(erythro-1,2,3-trihydroxypropyl) dihydropteridine triphosphate hydrolase, EC 3.5.4.16
   2,5-Diamino-6-(5'-triphosphoryl-3',4'-trihydroxy-2'-oxopentyl)- amino-4-oxopyrimidine → H2O + 7,8-Dihydroneopterin 3'-triphosphate  (cytosol)
   Genes: 1423778_._4_._peg_._643 or 1423778_._4_._peg_._755

10. Tetrahydrofolate:L-glutamate gamma-ligase (ADP-forming), EC 6.3.2.17
   ATP + L-Glutamate + Tetrahydrofolate → ADP + Phosphate + H+ + THF-L-glutamate  (cytosol)
   Genes: (1423778_._4_._peg_._438 or 1423778_._4_._peg_._642) and (1423778_._4_._peg_._438 or 1423778_._4_._peg_._642)

Genes: 1423778_._4_._peg_._640, 1423778_._4_._peg_._645, 1423778_._4_._peg_._643, 1423778_._4_._peg_._755, 1423778_._4_._peg_._644, 1423778_._4_._peg_._438, 1423778_._4_._peg_._642